Cardiolipin Biosynthesis CL(i-13:0/18:0/19:0/21:0) (SMP0697818)

Organism: Rattus norvegicus
Category: Metabolite Pathway / Metabolic
Propagated by homology from SMP0240066

Description
Cardiolipin (CL) is an important component of the inner mitochondrial membrane where it constitutes about 20% of the total lipid composition. It is essential for the optimal function of numerous enzymes that are involved in mitochondrial energy metabolism (Wikipedia). Cardiolipin biosynthesis occurs mainly in the mitochondria, but there also exists an alternative synthesis route for CDP-diacylglycerol that takes place in the endoplasmic reticulum. This second route may supplement this pathway. All membrane-localized enzymes are coloured dark green in the image. First, dihydroxyacetone phosphate (or glycerone phosphate) from glycolysis is used by the cytosolic enzyme glycerol-3-phosphate dehydrogenase [NAD(+)] to synthesize sn-glycerol 3-phosphate. Second, the mitochondrial outer membrane enzyme glycerol-3-phosphate acyltransferase esterifies an acyl-group to the sn-1 position of sn-glycerol 3-phosphate to form 1-acyl-sn-glycerol 3-phosphate (lysophosphatidic acid or LPA). Third, the enzyme 1-acyl-sn-glycerol-3-phosphate acyltransferase converts LPA into phosphatidic acid (PA or 1,2-diacyl-sn-glycerol 3-phosphate) by esterifying an acyl-group to the sn-2 position of the glycerol backbone. PA is then transferred to the inner mitochondrial membrane to continue cardiolipin synthesis. Fourth, magnesium-dependent phosphatidate cytidylyltransferase catalyzes the conversion of PA into CDP-diacylglycerol. Fifth, CDP-diacylglycerol--glycerol-3-phosphate 3-phosphatidyltransferase synthesizes phosphatidylglycerophosphate (PGP). Sixth, phosphatidylglycerophosphatase and protein-tyrosine phosphatase dephosphorylates PGP to form phosphatidylglycerol (PG). Last, cardiolipin synthase catalyzes the synthesis of cardiolipin by transferring a phosphatidyl group from a second CDP-diacylglycerol to PG. It requires a divalent metal cation cofactor.

References
PMID 15057822, PMID 22673903, PMID 15489334, PMID 15632090